One subsystem of filtered-Reactions.tbl (DriesClose/Validation-PaRMMoSaHN), a genome-scale metabolic model of an organism or community that the file does not name: 16 reactions and 7 genes.

1. ATP:pyruvate 2-O-phosphotransferase, EC 2.7.1.40
   H+ + ADP + Phosphoenolpyruvate => Pyruvate + ATP  (cytosol)
   Genes: NOEMGP_21165

2. L-Aspartate:2-oxoglutarate aminotransferase, EC 2.6.1.1
   2-Oxoglutarate + L-Aspartate <=> L-Glutamate + Oxaloacetate  (cytosol)
   Genes: NOEMGP_12130 or NOEMGP_22015

3. L-Phenylalanine:2-oxoglutarate aminotransferase, EC 2.6.1.1, 2.6.1.57, 2.6.1.27
   2-Oxoglutarate + L-Phenylalanine <=> L-Glutamate + Phenylpyruvate  (cytosol)
   Genes: NOEMGP_12130 or NOEMGP_18415 or NOEMGP_22015

4. L-Tyrosine:2-oxoglutarate aminotransferase, EC 2.6.1.1
   2-Oxoglutarate + L-Tyrosine <=> L-Glutamate + p-hydroxyphenylpyruvate  (cytosol)
   Genes: NOEMGP_12130 or NOEMGP_18415 or NOEMGP_22015

5. L-Cysteine:2-oxoglutarate aminotransferase, EC 2.6.1.1
   2-Oxoglutarate + L-Cysteine <=> L-Glutamate + Mercaptopyruvate  (cytosol)
   Genes: NOEMGP_12130 or NOEMGP_22015

6. L-Cysteate:2-oxoglutarate aminotransferase, EC 2.6.1.1
   2-Oxoglutarate + L-Cysteate <=> L-Glutamate + 3-Sulfopyruvate  (cytosol)
   Genes: NOEMGP_12130 or NOEMGP_22015

7. 3-Sulfino-L-alanine:2-oxoglutarate aminotransferase, EC 2.6.1.1
   2-Oxoglutarate + 3-Sulfinoalanine <=> L-Glutamate + 3-Sulfinopyruvate  (cytosol)
   Genes: NOEMGP_12130 or NOEMGP_22015

8. L-erythro-4-Hydroxyglutamate:2-oxoglutarate aminotransferase, EC 2.6.1.1
   2-Oxoglutarate + (2S,4R)-2-amino-4-hydroxypentanedioate <=> L-Glutamate + (2R)-2-hydroxy-4-oxopentanedioate  (cytosol)
   Genes: NOEMGP_10650 or NOEMGP_12130 or NOEMGP_22015

9. alanine racemase, EC 5.1.1.10, 5.1.1.1
   L-Alanine <=> D-Alanine  (cytosol)
   Genes: NOEMGP_00260 or NOEMGP_04475

10. GTP:pyruvate 2-O-phosphotransferase, EC 2.7.1.40
   H+ + Phosphoenolpyruvate + GDP => Pyruvate + GTP  (cytosol)
   Genes: NOEMGP_21165

11. CTP:pyruvate 2-O-phosphotransferase, EC 2.7.1.40
   H+ + Phosphoenolpyruvate + CDP => Pyruvate + CTP  (cytosol)
   Genes: NOEMGP_21165

12. UTP:pyruvate 2-O-phosphotransferase, EC 2.7.1.40
   H+ + UDP + Phosphoenolpyruvate => Pyruvate + UTP  (cytosol)
   Genes: NOEMGP_21165

13. ITP:pyruvate 2-O-phosphotransferase, EC 2.7.1.40
   H+ + Phosphoenolpyruvate + IDP => Pyruvate + ITP  (cytosol)
   Genes: NOEMGP_21165

14. dATP:pyruvate 2-O-phosphotransferase, EC 2.7.1.40
   H+ + Phosphoenolpyruvate + dADP => Pyruvate + dATP  (cytosol)
   Genes: NOEMGP_21165

15. dGTP:pyruvate 2-O-phosphotransferase, EC 2.7.1.40
   H+ + Phosphoenolpyruvate + dGDP => Pyruvate + dGTP  (cytosol)
   Genes: NOEMGP_21165

16. NTP:pyruvate O2-phosphotransferase, EC 2.7.1.40
   H+ + Phosphoenolpyruvate + NDP => Pyruvate + NTP  (cytosol)
   Genes: NOEMGP_21165

Subsystem: anaerobic energy metabolism (invertebrates, cytosol)